Lactobacillus plantarum strain O2T60C (Tjmoutinho/Lactobacillus): Reactions with no subsystem (part 1 of 2)
Organism: Lactiplantibacillus plantarum
287 reactions and 244 genes.

reaction | equation | compartment | EC | gene rule | PMID
N-Acyl-L-aspartate amidohydrolase | H2O + N-Acyl-L-aspartate <-> L-Aspartate + Carboxylic acid | cytosol | 3.5.1.15 | 1590_._479_._peg_._1029 | -
aminopeptidase | H2O + gly-asp-L <-> Glycine + L-Aspartate | cytosol | 3.4.13.18 | 1590_._479_._peg_._1778 or 1590_._479_._peg_._1682 | -
Gly-Phe aminopeptidase | H2O + Gly-Phe <-> Glycine + L-Phenylalanine | cytosol | 3.4.11.2 | 1590_._479_._peg_._1778 or 1590_._479_._peg_._1682 | -
aminopeptidase | H2O + L-alanylglycine <-> Glycine + L-Alanine | cytosol | 3.4.13.18 | 1590_._479_._peg_._1778 or 1590_._479_._peg_._1682 | -
Gly-Try aminopeptidase | H2O + Gly-Tyr <-> Glycine + L-Tyrosine | cytosol | 3.4.11.2 | 1590_._479_._peg_._1778 or 1590_._479_._peg_._1682 | -
aminopeptidase | H2O + Gly-Gln <-> Glycine + L-Glutamine | cytosol | 3.4.13.18 | 1590_._479_._peg_._1778 or 1590_._479_._peg_._1682 | -
Gly-Cys aminopeptidase | H2O + Gly-Cys <-> Glycine + L-Cysteine | cytosol | 3.4.11.2 | 1590_._479_._peg_._1778 or 1590_._479_._peg_._1682 | -
methionyl aminopeptidase | H2O + gly-glu-L <-> L-Glutamate + Glycine | cytosol | - | 1590_._479_._peg_._1778 or 1590_._479_._peg_._1682 | -
10-Formyltetrahydrofolate:L-glutamate ligase (ADP-forming) | ATP + L-Glutamate + 10-Formyltetrahydrofolate -> ADP + Phosphate + H+ + 10-Formyl-THF-L-glutamate | cytosol | 6.3.2.12, 6.3.2.17 | (1590_._479_._peg_._1404 or 1590_._479_._peg_._2067) and (1590_._479_._peg_._1404 or 1590_._479_._peg_._2067) | -
methionyl aminopeptidase | H2O + ala-L-glu-L <-> L-Glutamate + L-Alanine | cytosol | - | 1590_._479_._peg_._1778 or 1590_._479_._peg_._1682 | -
4-Hydroxy-L-glutamate:2-oxoglutarate aminotransferase | 2-Oxoglutarate + 4-Hydroxy-L-glutamate <-> L-Glutamate + 4-Hydroxy-2-oxoglutarate | cytosol | 2.6.1.23 | 1590_._479_._peg_._1276 or 1590_._479_._peg_._2506 or 1590_._479_._peg_._2743 or 1590_._479_._peg_._2744 or 1590_._479_._peg_._3189 or 1590_._479_._peg_._980 or 1590_._479_._peg_._982 | -
ATP:L-glutamate 1-phosphotransferase | ATP + L-Glutamate + H+ <-> ADP + L-Glutamyl 1-phosphate | cytosol | 2.7.2.13 | 1590_._479_._peg_._1201 | -
GramPositiveBiomass auto biomass | 41.2914 ATP + 0.00793966 NAD + 0.00793966 NADP + 0.00793966 CoA + 0.00793966 FAD + 0.00793966 Pyridoxal phosphate + 0.00793966 S-Adenosyl-L-methionine + 0.261005 L-Glutamate + 0.00793966 Heme + 0.00793966 Mn2+ + 0.409331 Glycine + 0.00793966 Zn2+ + 0.267561 L-Alanine + 0.0424026 GTP + 0.323695 L-Lysine + 0.148326 L-Aspartate + 0.00793966 GSH + 0.00793966 Sulfate + 0.193398 L-Arginine + 0.0261242 CTP + 0.261005 L-Glutamine + 0.216753 L-Serine + 0.00793966 TPP + 0.00793966 Cu2+ + 0.113498 L-Methionine + 0.0282247 UTP + 0.00793966 Ca2+ + 0.0544956 L-Tryptophan + 0.176189 L-Phenylalanine + 41.257 H+ + 0.11104 L-Tyrosine + 0.056954 L-Cysteine + 0.00793966 Tetrahydrofolate + 0.00793966 Cl- + 0.34746 L-Leucine + 0.0149398 dATP + 0.00793966 Putrescine + 0.0819482 L-Histidine + 0.161028 L-Proline + 0.148326 L-Asparagine + 0.00793966 Co2+ + 0.307716 L-Valine + 0.186842 L-Threonine + 0.00793966 Calomide + 0.00793966 10-Formyltetrahydrofolate + 0.00793966 K+ + 0.00793966 Riboflavin + 0.0119352 dGTP + 0.00793966 Mg + 0.00793966 Spermidine + 0.270429 L-Isoleucine + 0.00793966 5-Methyltetrahydrofolate + 0.0119352 dCTP + 0.0149398 TTP + 0.00793966 Siroheme + 0.00180606 Bactoprenyl diphosphate + 0.00793966 Fe2+ + 0.00793966 fe3 + 0.00180606 tcam + 0.00793966 ACP + 0.00793966 2-Demethylmenaquinone 8 + 0.00793966 Menaquinone 8 + 0.00858713 phosphatidylethanolamine dioctadecanoyl + 0.00858713 Phosphatidylglycerol dioctadecanoyl + 0.00793966 Ubiquinone-8 + 0.00180606 Peptidoglycan polymer (n subunits) + 0.00180606 glycerol teichoic acid (n=45), linked, unsubstituted + 0.00180606 glycerol teichoic acid (n=45), linked, D-ala substituted + 0.00180606 glycerol teichoic acid (n=45), linked, glucose substituted + 0.00858713 Diisoheptadecanoylphosphatidylethanolamine + 0.00858713 Dianteisoheptadecanoylphosphatidylethanolamine + 0.00858713 Diisoheptadecanoylphosphatidylglycerol + 0.00858713 Dianteisoheptadecanoylphosphatidylglycerol + 0.00180606 Stearoyllipoteichoic acid (n=24), linked, unsubstituted + 0.00180606 Isoheptadecanoyllipoteichoic acid (n=24), linked, unsubstituted + 0.00180606 Anteisoheptadecanoyllipoteichoic acid (n=24), linked, unsubstituted + 0.00180606 Stearoyllipoteichoic acid (n=24), linked, glucose substituted + 0.00180606 Isoheptadecanoyllipoteichoic acid (n=24), linked, glucose substituted + 0.00180606 Anteisoheptadecanoyllipoteichoic acid (n=24), linked, glucose substituted + 0.00180606 Stearoyllipoteichoic acid (n=24), linked, N-acetyl-D-glucosamine + 0.00180606 Isoheptadecanoyllipoteichoic acid (n=24), linked, N-acetyl-D-glucosamine + 0.00180606 Anteisoheptadecanoyllipoteichoic acid (n=24), linked, N-acetyl-D-glucosamine + 0.00180606 Stearoyllipoteichoic acid (n=24), linked, D-alanine substituted + 0.00180606 Isoheptadecanoyllipoteichoic acid (n=24), linked, D-alanine substituted + 0.00180606 Anteisoheptadecanoyllipoteichoic acid (n=24), linked, D-alanine substituted + 0.00858713 Stearoylcardiolipin (B. subtilis) + 0.00858713 Isoheptadecanoylcardiolipin (B. subtilis) + 0.00858713 Anteisoheptadecanoylcardiolipin (B. subtilis) + Protein biosynthesis + DNA replication + RNA transcription -> 45.354 H2O + 41.257 ADP + 41.2491 Phosphate + 0.184896 PPi + 0.00793966 Dimethylbenzimidazole + 0.00793966 Cobinamide + Biomass + 0.00793966 apo-ACP + 0.00722423 Peptidoglycan polymer (n-1 subunits) | cytosol | - | - | -
Teichoic acid (glucose substituted) export | Prenol-45n teichoic acid-glucose substituted + Peptidoglycan polymer (n-1 subunits) <-> H+ + Undecaprenylphosphate + glycerol teichoic acid (n=45), linked, glucose substituted | cytosol | 3.6.3.40 | 1590_._479_._peg_._2995 and 1590_._479_._peg_._2996 | -
Teichoic acid (unsubstituted) export | Prenol-45n teichoic acid + Peptidoglycan polymer (n-1 subunits) <-> H+ + Undecaprenylphosphate + glycerol teichoic acid (n=45), linked, unsubstituted | cytosol | 3.6.3.40 | 1590_._479_._peg_._2995 and 1590_._479_._peg_._2996 | -
Teichoic acid (D-alanine substituted) export | Prenol-45n teichoic acid-alanine substituted + Peptidoglycan polymer (n-1 subunits) <-> H+ + Undecaprenylphosphate + glycerol teichoic acid (n=45), linked, D-ala substituted | cytosol | 3.6.3.40 | 1590_._479_._peg_._2995 and 1590_._479_._peg_._2996 | -
Peptidoglycan subunit synthesis | Undecaprenyl-diphospho-N-acetylmuramoyl--N-acetylglucosamine-L-ala-D-glu-meso-2-6-diaminopimeloyl-D-ala-D-ala + Peptidoglycan polymer (n-1 subunits) <-> Bactoprenyl diphosphate + Peptidoglycan polymer (n subunits) | cytosol | - | 1590_._479_._peg_._3201 or 1590_._479_._peg_._985 | -
methionyl aminopeptidase | H2O + ala-L-Thr-L <-> L-Alanine + L-Threonine | cytosol | - | 1590_._479_._peg_._1778 or 1590_._479_._peg_._1682 | -
aminopeptidase | H2O + Ala-Gln <-> L-Alanine + L-Glutamine | cytosol | 3.4.13.18 | 1590_._479_._peg_._1778 or 1590_._479_._peg_._1682 | -
aminopeptidase | H2O + ala-L-asp-L <-> L-Alanine + L-Aspartate | cytosol | 3.4.13.18 | 1590_._479_._peg_._1778 or 1590_._479_._peg_._1682 | -
aminopeptidase | H2O + Ala-His <-> L-Alanine + L-Histidine | cytosol | 3.4.13.18 | 1590_._479_._peg_._1778 or 1590_._479_._peg_._1682 | -
methionyl aminopeptidase | H2O + H+ + met-L-ala-L <-> L-Alanine + L-Methionine | cytosol | - | 1590_._479_._peg_._1778 or 1590_._479_._peg_._1682 | -
aminopeptidase | H2O + Gly-Met <-> Glycine + L-Methionine | cytosol | 3.4.13.18 | 1590_._479_._peg_._1778 or 1590_._479_._peg_._1682 | -
Gly-Leu aminopeptidase | H2O + Gly-Leu <-> Glycine + L-Leucine | cytosol | 3.4.11.2 | 1590_._479_._peg_._1778 or 1590_._479_._peg_._1682 | -
Glycodeoxycholate amidohydrolase | H2O + Glycodeoxycholate <-> Glycine + Deoxycholate | cytosol | 3.5.1.24 | 1590_._479_._peg_._2324 | -
methionyl aminopeptidase | H2O + gly-asn-L <-> Glycine + L-Asparagine | cytosol | - | 1590_._479_._peg_._1778 or 1590_._479_._peg_._1682 | -
Taurodeoxycholate amidohydrolase | H2O + Taurodeoxycholate <-> Taurine + Deoxycholate | cytosol | 3.5.1.24 | 1590_._479_._peg_._2324 | -
L-Histidinol:NAD+ oxidoreductase | H2O + 2 NAD + L-Histidinol <-> 2 NADH + 3 H+ + L-Histidine | cytosol | 1.1.1.23 | 1590_._479_._peg_._1610 | -
thiazole phosphate synthesis | ATP + L-Tyrosine + L-Cysteine + 1-deoxy-D-xylulose5-phosphate -> H2O + CO2 + PPi + AMP + L-Alanine + 2 H+ + 4-Methyl-5--2-phosphoethyl-thiazole + 4-Hydroxy-benzylalcohol | cytosol | - | 1590_._479_._peg_._727 | -
O-Succinyl-L-homoserine succinate-lyase (adding cysteine) | Succinate + H+ + Cystathionine <-> L-Cysteine + O-Succinyl-L-homoserine | cytosol | 2.5.1.48 | 1590_._479_._peg_._1046 | -
O-Acylcarnitine acylhydrolase | H2O + O-Acylcarnitine <-> Carboxylic acid + H+ + Carnitine | cytosol | 3.1.1.28 | 1590_._479_._peg_._758 | -
rxn07056 | H2O + Amide <-> NH3 + Carboxylic acid | cytosol | 3.5.1.1, 3.5.1.12, 3.5.1.19 | 1590_._479_._peg_._1622 or 1590_._479_._peg_._231 or 1590_._479_._peg_._2791 | -
isohexadecanoyl-lipoteichoic acid synthesis (n=24), linked, unsubstituted | 24 CDPglycerol + Diglucosyl-1,2 diisohexadecanoylglycerol <-> 24 CMP + 24 H+ + Isohexadecanoyllipoteichoic acid (n=24), linked, unsubstituted | cytosol | 2.7.8.12 | 1590_._479_._peg_._2922 | -
isohexadecanoyl-lipoteichoic acid synthesis (n=24), unlinked, D-alanine substituted | 24 ATP + 24 D-Alanine + Isohexadecanoyllipoteichoic acid (n=24), linked, unsubstituted -> 24 PPi + 24 AMP + 48 H+ + Isohexadecanoyllipoteichoic acid (n=24), linked, D-alanine substituted | cytosol | - | 1590_._479_._peg_._2337 | -
isohexadecanoyl-lipoteichoic acid synthesis (n=24), linked, glucose substituted | 24 UDP-glucose + Isohexadecanoyllipoteichoic acid (n=24), linked, unsubstituted <-> 24 UDP + Isohexadecanoyllipoteichoic acid (n=24), linked, glucose substituted | cytosol | 2.4.1.52 | 1590_._479_._peg_._3358 or 1590_._479_._peg_._806 or 1590_._479_._peg_._807 or 1590_._479_._peg_._808 or 1590_._479_._peg_._809 | -
[Acyl-carrier-protein] acetyltransferase | CoA + Myristoyl-ACP <-> Myristoyl-CoA + ACP | cytosol | - | 1590_._479_._peg_._3133 | -
stearyl-ACP:[acyl-carrier-protein] transferase | CoA + H+ + Octodecanoyl-ACP <-> strcoa + ACP | cytosol | 2.3.1.3 | 1590_._479_._peg_._3133 | -
13-methyl-tetra-decanoyl-ACP:[acyl-carrier-protein] transferase | CoA + 2 H+ + 13-methyl-tetra-decanoyl-ACP <-> fa3coa + ACP | cytosol | 2.3.1.0 | 1590_._479_._peg_._3133 | -
2-methylbutanoyl-CoA:[acyl-carrier-protein] transferase | 2-Methylbutyryl-CoA + ACP <-> CoA + H+ + 2-methylbutyryl-ACP | cytosol | 2.3.1.0 | 1590_._479_._peg_._3133 | -
4-methyl-3-oxo-hexanoyl-ACP:malonyl-[acyl-carrier-protein] C-acyltransferase (decarboxylating) | Malonyl-acyl-carrierprotein- + 2-methylbutyryl-ACP -> CO2 + ACP + 4-methyl-3-oxo-hexanoyl-ACP | cytosol | 2.3.1.0 | (1590_._479_._peg_._1910 or 1590_._479_._peg_._3131) and 1590_._479_._peg_._3135 | -
2-methylpropionyl-CoA:[acyl-carrier-protein] transferase | Isobutyryl-CoA + ACP <-> CoA + H+ + isobutyryl-ACP | cytosol | 2.3.1.0 | 1590_._479_._peg_._3133 | -
2-methylpropionyl-ACP:malonyl-[acyl-carrier-protein] C-acyltransferase (decarboxylating) | Malonyl-acyl-carrierprotein- + isobutyryl-ACP -> CO2 + ACP + 4-methyl-3-oxo-pentanoyl-ACP | cytosol | 2.3.1.0 | (1590_._479_._peg_._1910 or 1590_._479_._peg_._3131) and 1590_._479_._peg_._3135 | -
14-methyl-hexa-decanoyl-ACP:[acyl-carrier-protein] transferase | CoA + 2 H+ + 14-methyl-hexa-decanoyl-ACP <-> fa12coa + ACP | cytosol | 2.3.1.0 | 1590_._479_._peg_._3133 | -
anteisoheptadecanoyl-1-acylglycerol-3-phosphate O-acyltransferase | fa12coa + 1-anteisoheptadecanoyl-sn-glycerol 3-phosphate -> CoA + H+ + 1,2-dianteisoheptadecanoyl-sn-glycerol 3-phosphate | cytosol | 2.3.1.51 | - | -
anteisoheptadecanoyl-phosphatidate cytidylyltransferase | CTP + 1,2-dianteisoheptadecanoyl-sn-glycerol 3-phosphate <-> PPi + H+ + CDP-1,2-dianteisoheptadecanoylglycerol | cytosol | 2.7.7.41 | 1590_._479_._peg_._2367 | -
anteisoheptadecanoyl-CDPdiacylglycerol:sn-glycerol-3-phosphate 3-phosphatidyltransferase | Glycerol-3-phosphate + CDP-1,2-dianteisoheptadecanoylglycerol <-> CMP + Dianteisoheptadecanoylphosphatidylglycerophosphate | cytosol | 2.7.8.5 | 1590_._479_._peg_._1389 | -
anteisoheptadecanoyl-Phosphatidylglycerophosphate phosphohydrolase | H2O + Dianteisoheptadecanoylphosphatidylglycerophosphate -> Phosphate + H+ + Dianteisoheptadecanoylphosphatidylglycerol | cytosol | 3.1.3.27 | - | -
anteisoheptadecanoyl-cardiolipin synthase | 2 Dianteisoheptadecanoylphosphatidylglycerol -> Glycerol + Anteisoheptadecanoylcardiolipin (B. subtilis) | cytosol | - | - | -
Glycerophosphodiester phosphodiesterase (Glycerophosphoglycerol) | H2O + Glycerophosphoglycerol <-> H+ + Glycerol-3-phosphate + Glycerol | cytosol | 3.1.4.46 | 1590_._479_._peg_._1631 or 1590_._479_._peg_._1667 or 1590_._479_._peg_._823 | -
isopentadecanoyl-CDPdiacylglycerol:sn-glycerol-3-phosphate 3-phosphatidyltransferase | Glycerol-3-phosphate + CDP-1,2-diisopentadecanoylglycerol <-> CMP + Diisopentadecanoylphosphatidylglycerophosphate | cytosol | 2.7.8.5 | 1590_._479_._peg_._1389 | -
anteisopentadecanoyl-CDPdiacylglycerol:sn-glycerol-3-phosphate 3-phosphatidyltransferase | Glycerol-3-phosphate + CDP-1,2-dianteisopentadecanoylglycerol <-> CMP + Dianteisopentadecanoylphosphatidylglycerophosphate | cytosol | 2.7.8.5 | 1590_._479_._peg_._1389 | -
Phosphatidylglycerol synthase (n-C16:0) | Glycerol-3-phosphate + CDP-1,2-dihexadecanoylglycerol <-> CMP + Phosphatidylglycerophosphate dihexadecanoyl | cytosol | 2.7.8.5 | 1590_._479_._peg_._1389 | -
Phosphatidylglycerol synthase (n-C18:1) | Glycerol-3-phosphate + CDP-1,2-dioctadec-11-enoylglycerol <-> CMP + Phosphatidylglycerophosphate dioctadec-11-enoyl | cytosol | 2.7.8.5 | 1590_._479_._peg_._1389 | -
isohexadecanoyl-CDPdiacylglycerol:sn-glycerol-3-phosphate 3-phosphatidyltransferase | Glycerol-3-phosphate + CDP-1,2-diisohexadecanoylglycerol <-> CMP + Diisohexadecanoylphosphatidylglycerophosphate | cytosol | 2.7.8.5 | 1590_._479_._peg_._1389 | -
Phosphatidylglycerol synthase (n-C18:0) | Glycerol-3-phosphate + CDP-1,2-dioctadecanoylglycerol <-> CMP + Phosphatidylglycerophosphate dioctadecanoyl | cytosol | 2.7.8.5 | 1590_._479_._peg_._1389 | -
Phosphatidylglycerol synthase (n-C14:1) | Glycerol-3-phosphate + CDP-1,2-ditetradec-7-enoylglycerol <-> CMP + Phosphatidylglycerophosphate ditetradec-7-enoyl | cytosol | 2.7.8.5 | 1590_._479_._peg_._1389 | -
Phosphatidylglycerol synthase (n-C14:0) | Glycerol-3-phosphate + CDP-1,2-ditetradecanoylglycerol <-> CMP + Phosphatidylglycerophosphate ditetradecanoyl | cytosol | 2.7.8.5 | 1590_._479_._peg_._1389 | -
isoheptadecanoyl-CDPdiacylglycerol:sn-glycerol-3-phosphate 3-phosphatidyltransferase | Glycerol-3-phosphate + CDP-1,2-diisoheptadecanoylglycerol <-> CMP + Diisoheptadecanoylphosphatidylglycerophosphate | cytosol | 2.7.8.5 | 1590_._479_._peg_._1389 | -
isoheptadecanoyl-Phosphatidylglycerophosphate phosphohydrolase | H2O + Diisoheptadecanoylphosphatidylglycerophosphate -> Phosphate + H+ + Diisoheptadecanoylphosphatidylglycerol | cytosol | 3.1.3.27 | - | -
isoheptadecanoyl-cardiolipin synthase | 2 Diisoheptadecanoylphosphatidylglycerol -> Glycerol + Isoheptadecanoylcardiolipin (B. subtilis) | cytosol | - | - | -
isotetradecanoyl-CDPdiacylglycerol:sn-glycerol-3-phosphate 3-phosphatidyltransferase | Glycerol-3-phosphate + CDP-1,2-diisotetradecanoylglycerol <-> CMP + Diisotetradecanoylphosphatidylglycerophosphate | cytosol | 2.7.8.5 | 1590_._479_._peg_._1389 | -
Phosphatidylglycerol synthase (n-C12:0) | Glycerol-3-phosphate + CDP-1,2-didodecanoylglycerol <-> CMP + Phosphatidylglycerophosphate didodecanoyl | cytosol | 2.7.8.5 | 1590_._479_._peg_._1389 | -
Phosphatidylglycerol synthase (n-C16:1) | Glycerol-3-phosphate + CDP-1,2-dihexadec-9-enoylglycerol <-> CMP + Phosphatidylglycerophosphate dihexadec-9-enoyl | cytosol | 2.7.8.5 | 1590_._479_._peg_._1389 | -
isoheptadecanoyl-glycerol-3-phosphate O-acyltransferase | Glycerol-3-phosphate + fa11coa -> CoA + 1-isoheptadecanoyl-sn-glycerol 3-phosphate | cytosol | 2.3.1.15 | - | -
isoheptadecanoyl-1-acylglycerol-3-phosphate O-acyltransferase | fa11coa + 1-isoheptadecanoyl-sn-glycerol 3-phosphate -> CoA + H+ + 1,2-diisoheptadecanoyl-sn-glycerol 3-phosphate | cytosol | 2.3.1.51 | - | -
isoheptadecanoyl-phosphatidate cytidylyltransferase | CTP + 1,2-diisoheptadecanoyl-sn-glycerol 3-phosphate <-> PPi + H+ + CDP-1,2-diisoheptadecanoylglycerol | cytosol | 2.7.7.41 | 1590_._479_._peg_._2367 | -
isoheptadecanoyl-CDPdiacylglycerol-serine O-phosphatidyltransferase | L-Serine + CDP-1,2-diisoheptadecanoylglycerol -> CMP + 2 H+ + Diisoheptadecanoylphosphatidylserine | cytosol | 2.7.8.8 | - | -
isoheptadecanoyl-phosphatidylserine decarboxylase | 2 H+ + Diisoheptadecanoylphosphatidylserine -> CO2 + Diisoheptadecanoylphosphatidylethanolamine | cytosol | 4.1.1.65 | - | -
isoheptadecanoyl-Diacylglycerol kinase | ADP + 1,2-diisoheptadecanoyl-sn-glycerol 3-phosphate -> ATP + 1,2-Diisoheptadecanoyl-sn-glycerol | cytosol | 2.7.1.107 | - | -
isoheptadecanoyl-UDP-glucosyltransferase (monoglucosyl) | UDP-glucose + 1,2-Diisoheptadecanoyl-sn-glycerol -> UDP + Monoglucosyl-1,2 diisoheptadecanoylglycerol | cytosol | - | - | -
isoheptadecanoyl-UDP-glucosyltransferase (diglucosyl) | UDP-glucose + Monoglucosyl-1,2 diisoheptadecanoylglycerol -> UDP + Diglucosyl-1,2 diisoheptadecanoylglycerol | cytosol | - | - | -
isoheptadecanoyl-lipoteichoic acid synthesis (n=24), linked, unsubstituted | 24 CDPglycerol + Diglucosyl-1,2 diisoheptadecanoylglycerol <-> 24 CMP + 24 H+ + Isoheptadecanoyllipoteichoic acid (n=24), linked, unsubstituted | cytosol | 2.7.8.12 | 1590_._479_._peg_._2922 | -
isoheptadecanoyl-lipoteichoic acid synthesis (n=24), linked, glucose substituted | 24 UDP-glucose + Isoheptadecanoyllipoteichoic acid (n=24), linked, unsubstituted <-> 24 UDP + Isoheptadecanoyllipoteichoic acid (n=24), linked, glucose substituted | cytosol | 2.4.1.52 | 1590_._479_._peg_._3358 or 1590_._479_._peg_._806 or 1590_._479_._peg_._807 or 1590_._479_._peg_._808 or 1590_._479_._peg_._809 | -
isoheptadecanoyl-lipoteichoic acid synthesis (n=24), unlinked, D-alanine substituted | 24 ATP + 24 D-Alanine + Isoheptadecanoyllipoteichoic acid (n=24), linked, unsubstituted -> 24 PPi + 24 AMP + 48 H+ + Isoheptadecanoyllipoteichoic acid (n=24), linked, D-alanine substituted | cytosol | - | 1590_._479_._peg_._2337 | -
isoheptadecanoyl-lipoteichoic acid synthesis (n=24), linked, N-acetylglucosamine substituted | 24 UDP-N-acetylglucosamine + Isoheptadecanoyllipoteichoic acid (n=24), linked, unsubstituted -> 24 UDP + Isoheptadecanoyllipoteichoic acid (n=24), linked, N-acetyl-D-glucosamine | cytosol | 2.7.8.- | - | -
Lysophospholipase L2 (2-acylglycerophosphotidate, n-C18:0) | 2 H+ + Glycerol-3-phosphate + ocdca -> H2O + 2-octadecanoyl-sn-glycerol 3-phosphate | cytosol | 3.1.1.5 | - | -
Phospholipase A1 (phosphatidate, n-C18:0) (periplasm) | H+ + ocdca + 2-octadecanoyl-sn-glycerol 3-phosphate -> H2O + 1,2-dioctadecanoyl-sn-glycerol 3-phosphate | cytosol | 3.1.1.32 | - | -
CDP-diacylglycerol synthetase (n-C18:0) | CTP + 1,2-dioctadecanoyl-sn-glycerol 3-phosphate <-> PPi + H+ + CDP-1,2-dioctadecanoylglycerol | cytosol | 2.7.7.41 | 1590_._479_._peg_._2367 | -
diacylglycerol kinase (n-C18:0) | ADP + 1,2-dioctadecanoyl-sn-glycerol 3-phosphate -> ATP + 1,2-Diacyl-sn-glycerol dioctadecanoyl | cytosol | 2.7.1.107 | - | -
stearoyl-UDP-glucosyltransferase (monoglucosyl) | UDP-glucose + 1,2-Diacyl-sn-glycerol dioctadecanoyl -> UDP + Monoglucosyl-1,2 distearoylglycerol | cytosol | - | - | -
stearoyl-UDP-glucosyltransferase (diglucosyl) | UDP-glucose + Monoglucosyl-1,2 distearoylglycerol -> UDP + Diglucosyl-1,2 distearoylglycerol | cytosol | - | - | -
stearoyl-lipoteichoic acid synthesis (n=24), linked, unsubstituted | 24 CDPglycerol + Diglucosyl-1,2 distearoylglycerol <-> 24 CMP + 24 H+ + Stearoyllipoteichoic acid (n=24), linked, unsubstituted | cytosol | 2.7.8.12 | 1590_._479_._peg_._2922 | -
stearoyl-lipoteichoic acid synthesis (n=24), linked, glucose substituted | 24 UDP-glucose + Stearoyllipoteichoic acid (n=24), linked, unsubstituted <-> 24 UDP + Stearoyllipoteichoic acid (n=24), linked, glucose substituted | cytosol | 2.4.1.52 | 1590_._479_._peg_._3358 or 1590_._479_._peg_._806 or 1590_._479_._peg_._807 or 1590_._479_._peg_._808 or 1590_._479_._peg_._809 | -
stearoyl-lipoteichoic acid synthesis (n=24), unlinked, D-alanine substituted | 24 ATP + 24 D-Alanine + Stearoyllipoteichoic acid (n=24), linked, unsubstituted -> 24 PPi + 24 AMP + 48 H+ + Stearoyllipoteichoic acid (n=24), linked, D-alanine substituted | cytosol | - | 1590_._479_._peg_._2337 | -
stearoyl-lipoteichoic acid synthesis (n=24), linked, N-acetylglucosamine substituted | 24 UDP-N-acetylglucosamine + Stearoyllipoteichoic acid (n=24), linked, unsubstituted -> 24 UDP + Stearoyllipoteichoic acid (n=24), linked, N-acetyl-D-glucosamine | cytosol | 2.7.8.- | - | -
anteisoheptadecanoyl-glycerol-3-phosphate O-acyltransferase | Glycerol-3-phosphate + fa12coa -> CoA + 1-anteisoheptadecanoyl-sn-glycerol 3-phosphate | cytosol | 2.3.1.15 | - | -
anteisoheptadecanoyl-CDPdiacylglycerol-serine O-phosphatidyltransferase | L-Serine + CDP-1,2-dianteisoheptadecanoylglycerol -> CMP + 2 H+ + Dianteisoheptadecanoylphosphatidylserine | cytosol | 2.7.8.8 | - | -
anteisoheptadecanoyl-phosphatidylserine decarboxylase | 2 H+ + Dianteisoheptadecanoylphosphatidylserine -> CO2 + Dianteisoheptadecanoylphosphatidylethanolamine | cytosol | 4.1.1.65 | - | -
anteisoheptadecanoyl-Diacylglycerol kinase | ADP + 1,2-dianteisoheptadecanoyl-sn-glycerol 3-phosphate -> ATP + 1,2-Dianteisoheptadecanoyl-sn-glycerol | cytosol | 2.7.1.107 | - | -
anteisoheptadecanoyl-UDP-glucosyltransferase (monoglucosyl) | UDP-glucose + 1,2-Dianteisoheptadecanoyl-sn-glycerol -> UDP + Monoglucosyl-1,2 dianteisoheptadecanoylglycerol | cytosol | - | - | -
anteisoheptadecanoyl-UDP-glucosyltransferase (diglucosyl) | UDP-glucose + Monoglucosyl-1,2 dianteisoheptadecanoylglycerol -> UDP + Diglucosyl-1,2 dianteisoheptadecanoylglycerol | cytosol | - | - | -
anteisoheptadecanoyl-lipoteichoic acid synthesis (n=24), linked, unsubstituted | 24 CDPglycerol + Diglucosyl-1,2 dianteisoheptadecanoylglycerol <-> 24 CMP + 24 H+ + Anteisoheptadecanoyllipoteichoic acid (n=24), linked, unsubstituted | cytosol | 2.7.8.12 | 1590_._479_._peg_._2922 | -
anteisoheptadecanoyl-lipoteichoic acid synthesis (n=24), linked, glucose substituted | 24 UDP-glucose + Anteisoheptadecanoyllipoteichoic acid (n=24), linked, unsubstituted <-> 24 UDP + Anteisoheptadecanoyllipoteichoic acid (n=24), linked, glucose substituted | cytosol | 2.4.1.52 | 1590_._479_._peg_._3358 or 1590_._479_._peg_._806 or 1590_._479_._peg_._807 or 1590_._479_._peg_._808 or 1590_._479_._peg_._809 | -
anteisoheptadecanoyl-lipoteichoic acid synthesis (n=24), unlinked, D-alanine substituted | 24 ATP + 24 D-Alanine + Anteisoheptadecanoyllipoteichoic acid (n=24), linked, unsubstituted -> 24 PPi + 24 AMP + 48 H+ + Anteisoheptadecanoyllipoteichoic acid (n=24), linked, D-alanine substituted | cytosol | - | 1590_._479_._peg_._2337 | -
anteisoheptadecanoyl-lipoteichoic acid synthesis (n=24), linked, N-acetylglucosamine substituted | 24 UDP-N-acetylglucosamine + Anteisoheptadecanoyllipoteichoic acid (n=24), linked, unsubstituted -> 24 UDP + Anteisoheptadecanoyllipoteichoic acid (n=24), linked, N-acetyl-D-glucosamine | cytosol | 2.7.8.- | - | -
12-methyl-tetra-decanoyl-ACP:[acyl-carrier-protein] transferase | CoA + 2 H+ + 12-methyl-tetra-decanoyl-ACP <-> fa4coa + ACP | cytosol | 2.3.1.0 | 1590_._479_._peg_._3133 | -
12-methyl-tridecanoyl-ACP:[acyl-carrier-protein] transferase | CoA + 2 H+ + 12-methyl-tridecanoyl-ACP <-> fa1coa + ACP | cytosol | 2.3.1.0 | 1590_._479_._peg_._3133 | -
15-methyl-hexa-decanoyl-ACP:[acyl-carrier-protein] transferase | CoA + 2 H+ + 15-methyl-hexa-decanoyl-ACP <-> fa11coa + ACP | cytosol | 2.3.1.0 | 1590_._479_._peg_._3133 | -
14-methyl-pentadecanoyl-ACP:[acyl-carrier-protein] transferase | CoA + 2 H+ + 14-methyl-pentadecanoyl-ACP <-> fa6coa + ACP | cytosol | 2.3.1.0 | 1590_._479_._peg_._3133 | -
3-methylbutanoyl-CoA:[acyl-carrier-protein] transferase | Isovaleryl-CoA + ACP <-> CoA + H+ + isovaleryl-ACP | cytosol | 2.3.1.0 | 1590_._479_._peg_._3133 | -
3-methylbutanoyl-ACP:malonyl-[acyl-carrier-protein] C-acyltransferase (decarboxylating) | Malonyl-acyl-carrierprotein- + isovaleryl-ACP -> CO2 + ACP + 5-methyl-3-oxo-hexanoyl-ACP | cytosol | 2.3.1.0 | (1590_._479_._peg_._1910 or 1590_._479_._peg_._3131) and 1590_._479_._peg_._3135 | -
5-methyl-3-oxo-hexanoyl-ACP:NADP+ oxidoreductase | NADPH + H+ + 5-methyl-3-oxo-hexanoyl-ACP -> NADP + 5-methyl-3-hydroxy-hexanoyl-ACP | cytosol | 1.1.1.0 | - | -
5-methyl-3-hydroxy-hexanoyl-ACP hydro-lyase | 5-methyl-3-hydroxy-hexanoyl-ACP -> H2O + 5-methyl-trans-hex-2-enoyl-ACP | cytosol | 4.2.1.0 | - | -
5-methyl-trans-hex-2-enoyl-ACP:NAD+ oxidoreductase (A-specific) | NADH + H+ + 5-methyl-trans-hex-2-enoyl-ACP -> NAD + 5-methyl-hexanoyl-ACP | cytosol | 1.3.1.0 | 1590_._479_._peg_._3141 | -
5-methyl-hexanoyl-ACP:malonyl-[acyl-carrier-protein] C-acyltransferase (decarboxylating) | Malonyl-acyl-carrierprotein- + 5-methyl-hexanoyl-ACP -> CO2 + ACP + 7-methyl-3-oxo-octanoyl-ACP | cytosol | 2.3.1.0 | (1590_._479_._peg_._1910 or 1590_._479_._peg_._3131) and 1590_._479_._peg_._3135 | -
7-methyl-3-oxo-octanoyl-ACP:NADP+ oxidoreductase | NADPH + H+ + 7-methyl-3-oxo-octanoyl-ACP -> NADP + 7-methyl-3-hydroxy-octanoyl-ACP | cytosol | 1.1.1.0 | - | -
7-methyl-3-hydroxy-octanoyl-ACP hydro-lyase | 7-methyl-3-hydroxy-octanoyl-ACP -> H2O + 7-methyl-trans-oct-2-enoyl-ACP | cytosol | 4.2.1.0 | - | -
7-methyl-trans-oct-2-enoyl-ACP:NAD+ oxidoreductase (A-specific) | NADH + H+ + 7-methyl-trans-oct-2-enoyl-ACP -> NAD + 7-methyl-octanoyl-ACP | cytosol | 1.3.1.0 | 1590_._479_._peg_._3141 | -
7-methyl-octanoyl-ACP:malonyl-[acyl-carrier-protein] C-acyltransferase (decarboxylating) | Malonyl-acyl-carrierprotein- + 7-methyl-octanoyl-ACP -> CO2 + ACP + 9-methyl-3-oxo-decanoyl-ACP | cytosol | 2.3.1.0 | (1590_._479_._peg_._1910 or 1590_._479_._peg_._3131) and 1590_._479_._peg_._3135 | -
9-methyl-3-oxo-decanoyl-ACP:NADP+ oxidoreductase | NADPH + H+ + 9-methyl-3-oxo-decanoyl-ACP -> NADP + 9-methyl-3-hydroxy-decanoyl-ACP | cytosol | 1.1.1.0 | - | -
9-methyl-3-hydroxy-decanoyl-ACP hydro-lyase | 9-methyl-3-hydroxy-decanoyl-ACP -> H2O + 9-methyl-trans-dec-2-enoyl-ACP | cytosol | 4.2.1.0 | - | -
9-methyl-trans-dec-2-enoyl-ACP:NAD+ oxidoreductase (A-specific) | NADH + H+ + 9-methyl-trans-dec-2-enoyl-ACP -> NAD + 9-methyl-decanoyl-ACP | cytosol | 1.3.1.0 | 1590_._479_._peg_._3141 | -
9-methyl-decanoyl-ACP:malonyl-[acyl-carrier-protein] C-acyltransferase (decarboxylating) | Malonyl-acyl-carrierprotein- + 9-methyl-decanoyl-ACP -> CO2 + ACP + 11-methyl-3-oxo-dodecanoyl-ACP | cytosol | 2.3.1.0 | (1590_._479_._peg_._1910 or 1590_._479_._peg_._3131) and 1590_._479_._peg_._3135 | -
11-methyl-3-oxo-dodecanoyl-ACP:NADP+ oxidoreductase | NADPH + H+ + 11-methyl-3-oxo-dodecanoyl-ACP -> NADP + 11-methyl-3-hydroxy-dodecanoyl-ACP | cytosol | 1.1.1.0 | - | -
11-methyl-3-hydroxy-dodecanoyl-ACP hydro-lyase | 11-methyl-3-hydroxy-dodecanoyl-ACP -> H2O + 11-methyl-trans-dodec-2-enoyl-ACP | cytosol | 4.2.1.0 | - | -
11-methyl-trans-dodec-2-enoyl-ACP:NAD+ oxidoreductase (A-specific) | NADH + H+ + 11-methyl-trans-dodec-2-enoyl-ACP -> NAD + 11-methyl-dodecanoyl-ACP | cytosol | 1.3.1.0 | 1590_._479_._peg_._3141 | -
11-methyl-dodecanoyl-ACP:malonyl-[acyl-carrier-protein] C-acyltransferase (decarboxylating) | Malonyl-acyl-carrierprotein- + 11-methyl-dodecanoyl-ACP -> CO2 + ACP + 13-methyl-3-oxo-tetra-decanoyl-ACP | cytosol | 2.3.1.0 | (1590_._479_._peg_._1910 or 1590_._479_._peg_._3131) and 1590_._479_._peg_._3135 | -
13-methyl-3-oxo-tetra-decanoyl-ACP:NADP+ oxidoreductase | NADPH + H+ + 13-methyl-3-oxo-tetra-decanoyl-ACP -> NADP + 13-methyl-3-hydroxy-tetra-decanoyl-ACP | cytosol | 1.1.1.0 | - | -
13-methyl-3-hydroxy-tetra-decanoyl-ACP hydro-lyase | 13-methyl-3-hydroxy-tetra-decanoyl-ACP -> H2O + 13-methyl-trans-tetra-dec-2-enoyl-ACP | cytosol | 4.2.1.0 | - | -
13-methyl-trans-tetra-dec-2-enoyl-ACP:NAD+ oxidoreductase (A-specific) | NADH + H+ + 13-methyl-trans-tetra-dec-2-enoyl-ACP -> NAD + 13-methyl-tetra-decanoyl-ACP | cytosol | 1.3.1.0 | 1590_._479_._peg_._3141 | -
13-methyl-tetra-decanoyl-ACP:malonyl-[acyl-carrier-protein] C-acyltransferase (decarboxylating) | Malonyl-acyl-carrierprotein- + 13-methyl-tetra-decanoyl-ACP -> CO2 + ACP + 15-methyl-3-oxo-hexa-decanoyl-ACP | cytosol | 2.3.1.0 | (1590_._479_._peg_._1910 or 1590_._479_._peg_._3131) and 1590_._479_._peg_._3135 | -
15-methyl-3-oxo-hexa-decanoyl-ACP:NADP+ oxidoreductase | NADPH + H+ + 15-methyl-3-oxo-hexa-decanoyl-ACP -> NADP + 15-methyl-3-hydroxy-hexa-decanoyl-ACP | cytosol | 1.1.1.0 | - | -
15-methyl-3-hydroxy-hexa-decanoyl-ACP hydro-lyase | 15-methyl-3-hydroxy-hexa-decanoyl-ACP -> H2O + 15-methyl-trans-hexa-dec-2-enoyl-ACP | cytosol | 4.2.1.0 | - | -
15-methyl-trans-hexa-dec-2-enoyl-ACP:NAD+ oxidoreductase (A-specific) | NADH + H+ + 15-methyl-trans-hexa-dec-2-enoyl-ACP -> NAD + 15-methyl-hexa-decanoyl-ACP | cytosol | 1.3.1.0 | 1590_._479_._peg_._3141 | -
4-methyl-3-oxo-hexanoyl-ACP:NADP+ oxidoreductase | NADPH + H+ + 4-methyl-3-oxo-hexanoyl-ACP -> NADP + 4-methyl-3-hydroxy-hexanoyl-ACP | cytosol | 1.1.1.0 | - | -
4-methyl-3-hydroxy-hexanoyl-ACP hydro-lyase | 4-methyl-3-hydroxy-hexanoyl-ACP -> H2O + 4-methyl-trans-hex-2-enoyl-ACP | cytosol | 4.2.1.0 | - | -
4-methyl-trans-hex-2-enoyl-ACP:NAD+ oxidoreductase (A-specific) | NADH + H+ + 4-methyl-trans-hex-2-enoyl-ACP -> NAD + 4-methyl-hexanoyl-ACP | cytosol | 1.3.1.0 | 1590_._479_._peg_._3141 | -
4-methyl-hexanoyl-ACP:malonyl-[acyl-carrier-protein] C-acyltransferase (decarboxylating) | Malonyl-acyl-carrierprotein- + 4-methyl-hexanoyl-ACP -> CO2 + ACP + 6-methyl-3-oxo-octanoyl-ACP | cytosol | 2.3.1.0 | (1590_._479_._peg_._1910 or 1590_._479_._peg_._3131) and 1590_._479_._peg_._3135 | -
6-methyl-3-oxo-octanoyl-ACP:NADP+ oxidoreductase | NADPH + H+ + 6-methyl-3-oxo-octanoyl-ACP -> NADP + 6-methyl-3-hydroxy-octanoyl-ACP | cytosol | 1.1.1.0 | - | -
6-methyl-3-hydroxy-octanoyl-ACP hydro-lyase | 6-methyl-3-hydroxy-octanoyl-ACP -> H2O + 6-methyl-trans-oct-2-enoyl-ACP | cytosol | 4.2.1.0 | - | -
6-methyl-trans-oct-2-enoyl-ACP:NAD+ oxidoreductase (A-specific) | NADH + H+ + 6-methyl-trans-oct-2-enoyl-ACP -> NAD + 6-methyl-octanoyl-ACP | cytosol | 1.3.1.0 | 1590_._479_._peg_._3141 | -
6-methyl-octanoyl-ACP:malonyl-[acyl-carrier-protein] C-acyltransferase (decarboxylating) | Malonyl-acyl-carrierprotein- + 6-methyl-octanoyl-ACP -> CO2 + ACP + 8-methyl-3-oxo-decanoyl-ACP | cytosol | 2.3.1.0 | (1590_._479_._peg_._1910 or 1590_._479_._peg_._3131) and 1590_._479_._peg_._3135 | -
8-methyl-3-oxo-decanoyl-ACP:NADP+ oxidoreductase | NADPH + H+ + 8-methyl-3-oxo-decanoyl-ACP -> NADP + 8-methyl-3-hydroxy-decanoyl-ACP | cytosol | 1.1.1.0 | - | -
8-methyl-3-hydroxy-decanoyl-ACP hydro-lyase | 8-methyl-3-hydroxy-decanoyl-ACP -> H2O + 8-methyl-trans-dec-2-enoyl-ACP | cytosol | 4.2.1.0 | - | -
8-methyl-trans-dec-2-enoyl-ACP:NAD+ oxidoreductase (A-specific) | NADH + H+ + 8-methyl-trans-dec-2-enoyl-ACP -> NAD + 8-methyl-decanoyl-ACP | cytosol | 1.3.1.0 | 1590_._479_._peg_._3141 | -
8-methyl-decanoyl-ACP:malonyl-[acyl-carrier-protein] C-acyltransferase (decarboxylating) | Malonyl-acyl-carrierprotein- + 8-methyl-decanoyl-ACP -> CO2 + ACP + 10-methyl-3-oxo-dodecanoyl-ACP | cytosol | 2.3.1.0 | (1590_._479_._peg_._1910 or 1590_._479_._peg_._3131) and 1590_._479_._peg_._3135 | -
10-methyl-3-oxo-dodecanoyl-ACP:NADP+ oxidoreductase | NADPH + H+ + 10-methyl-3-oxo-dodecanoyl-ACP -> NADP + 10-methyl-3-hydroxy-dodecanoyl-ACP | cytosol | 1.1.1.0 | - | -
10-methyl-3-hydroxy-dodecanoyl-ACP hydro-lyase | 10-methyl-3-hydroxy-dodecanoyl-ACP -> H2O + 10-methyl-trans-dodec-2-enoyl-ACP | cytosol | 4.2.1.0 | - | -
10-methyl-trans-dodec-2-enoyl-ACP:NAD+ oxidoreductase (A-specific) | NADH + H+ + 10-methyl-trans-dodec-2-enoyl-ACP -> NAD + 10-methyl-dodecanoyl-ACP | cytosol | 1.3.1.0 | 1590_._479_._peg_._3141 | -
10-methyl-dodecanoyl-ACP:malonyl-[acyl-carrier-protein] C-acyltransferase (decarboxylating) | Malonyl-acyl-carrierprotein- + 10-methyl-dodecanoyl-ACP -> CO2 + ACP + 12-methyl-3-oxo-tetra-decanoyl-ACP | cytosol | 2.3.1.0 | (1590_._479_._peg_._1910 or 1590_._479_._peg_._3131) and 1590_._479_._peg_._3135 | -
12-methyl-3-oxo-tetra-decanoyl-ACP:NADP+ oxidoreductase | NADPH + H+ + 12-methyl-3-oxo-tetra-decanoyl-ACP -> NADP + 12-methyl-3-hydroxy-tetra-decanoyl-ACP | cytosol | 1.1.1.0 | - | -